phenylethylamine degradation I in an organism or community that the file does not name
Subsystem of GCA_900200035.1 (dienerlab/2026_strain_course), a genome-scale metabolic model of an organism or community that the file does not name. It holds 24 reactions and 17 genes.

1. Tryptamine:oxygen oxidoreductase(deaminating)(flavin-containing), EC 1.4.3.21, 1.4.3.4
   H2O + O2 + Tryptamine -> NH3 + H2O2 + Indoleacetaldehyde  (cytosol)
   Genes: FZTC01000019_1_8 or FZTC01000019_1_96 or FZTC01000021_1_63 or FZTC01000022_1_210

2. Tyramine:oxygen oxidoreductase(deaminating)(flavin-containing), EC 1.4.3.21, 1.4.3.4
   H2O + O2 + Tyramine -> NH3 + H2O2 + 4-Hydroxyphenylacetaldehyde  (cytosol)
   Genes: FZTC01000019_1_8 or FZTC01000019_1_96 or FZTC01000021_1_63 or FZTC01000022_1_210

3. Aminoacetone:oxygen oxidoreductase(deaminating)(flavin-containing), EC 1.4.3.21, 1.4.3.4
   H2O + O2 + Aminoacetone -> NH3 + H2O2 + 2-Oxopropanal  (cytosol)
   Genes: FZTC01000019_1_8 or FZTC01000019_1_96 or FZTC01000021_1_63 or FZTC01000022_1_210

4. 4-[(1R)-2-Amino-1-hydroxyethyl]-1,2-benzenediol:oxygen oxidoreductase(deaminating)(flavin-containing), EC 1.4.3.21, 1.4.3.4
   H2O + O2 + Arterenol -> NH3 + H2O2 + 3,4-Dihydroxymandelaldehyde  (cytosol)
   Genes: FZTC01000019_1_8 or FZTC01000019_1_96 or FZTC01000021_1_63 or FZTC01000022_1_210

5. Phenethylamine:oxygen oxidoreductase (deaminating), EC 1.4.3.21, 1.4.3.4
   H2O + O2 + Phenethylamine -> NH3 + H2O2 + alpha-Tolualdehyde  (cytosol)
   Genes: FZTC01000019_1_8 or FZTC01000019_1_96 or FZTC01000021_1_63 or FZTC01000022_1_210

6. Phenylacetaldehyde:NAD+ oxidoreductase, EC 1.2.1.39
   H2O + NAD + alpha-Tolualdehyde <-> H+ + NADH + PACT  (cytosol)
   Genes: FZTC01000010_1_132 or FZTC01000010_1_88 or FZTC01000012_1_65 or FZTC01000014_1_61 or FZTC01000014_1_76 or FZTC01000015_1_42 or FZTC01000015_1_516 or FZTC01000017_1_115 or FZTC01000019_1_121 or FZTC01000019_1_164 or FZTC01000019_1_171 or FZTC01000019_1_464 or FZTC01000019_1_53

7. 5-Hydroxytryptamine:oxygen oxidoreductase(deaminating)(flavin-containing), EC 1.4.3.21, 1.4.3.4
   H2O + O2 + Serotonin -> NH3 + H2O2 + 5-Hydroxyindoleacetaldehyde  (cytosol)
   Genes: FZTC01000019_1_8 or FZTC01000019_1_96 or FZTC01000021_1_63 or FZTC01000022_1_210

8. 4-[(1R)-1-Hydroxy-2-(methylamino)ethyl]-1,2-benzenediol:oxygen oxidoreductase(deaminating)(flavin-containing), EC 1.4.3.21, 1.4.3.4
   H2O + O2 + L-Adrenaline -> H2O2 + 3,4-Dihydroxymandelaldehyde + Methanamine  (cytosol)
   Genes: FZTC01000019_1_8 or FZTC01000019_1_96 or FZTC01000021_1_63 or FZTC01000022_1_210

9. methylamine:oxygen oxidoreductase (deaminating) (copper-containing), EC 1.4.3.21, 1.4.3.4
   H2O + O2 + Methanamine -> NH3 + H2O2 + Formaldehyde  (cytosol)
   Genes: FZTC01000019_1_96

10. primary-amine oxidase, EC 1.4.3.21, 1.4.3.4
   H2O + O2 + 1,3-Propanediamine -> NH3 + H2O2 + 3-Aminopropanal  (cytosol)
   Genes: FZTC01000019_1_96

11. N-Acetylputrescine:oxygen oxidoreductase(deaminating)(flavin-containing), EC 1.4.3.21, 1.4.3.4
   H2O + O2 + N-Acetylputrescine -> NH3 + H2O2 + N4-Acetylaminobutanal  (cytosol)
   Genes: FZTC01000019_1_8 or FZTC01000019_1_96 or FZTC01000021_1_63 or FZTC01000022_1_210

12. primary-amine oxidase, EC 1.4.3.21, 1.4.3.4
   O2 + N-Methylputrescine -> NH3 + H2O2 + 1-Methylpyrrolinium  (cytosol)
   Genes: FZTC01000019_1_96

13. 4-(2-Aminoethyl)-1,2-benzenediol:oxygen oxidoreductase(deaminating)(flavin-containing), EC 1.4.3.21, 1.4.3.4
   H2O + O2 + Dopamine -> NH3 + H2O2 + Protocatechuatealdehyde  (cytosol)
   Genes: FZTC01000019_1_8 or FZTC01000019_1_96 or FZTC01000021_1_63 or FZTC01000022_1_210

14. N-Methylhistamine:oxygen oxidoreductase (deaminating) (copper-containing), EC 1.4.3.21, 1.4.3.4
   H2O + O2 + 3-Methylhistamine -> NH3 + H2O2 + Methylimidazoleacetaldehyde  (cytosol)
   Genes: FZTC01000019_1_8 or FZTC01000019_1_96 or FZTC01000021_1_63 or FZTC01000022_1_210

15. 3-Methoxytyramine:oxygen oxidoreductase (deaminating) (copper-containing), EC 1.4.3.21, 1.4.3.4
   H2O + O2 + 3-Methoxytyramine -> NH3 + H2O2 + 3-Methoxy-4-hydroxyphenylacetaldehyde  (cytosol)
   Genes: FZTC01000019_1_8 or FZTC01000019_1_96 or FZTC01000021_1_63 or FZTC01000022_1_210

16. L-Normetanephrine:oxygen oxidoreductase (deaminating) (copper-containing), EC 1.4.3.21, 1.4.3.4
   H2O + O2 + L-Normetanephrine -> NH3 + H2O2 + 3-Methoxy-4-hydroxyphenylglycolaldehyde  (cytosol)
   Genes: FZTC01000019_1_8 or FZTC01000019_1_96 or FZTC01000021_1_63 or FZTC01000022_1_210

17. L-Metanephrine:oxygen oxidoreductase (deaminating) (flavin-containing), EC 1.4.3.21, 1.4.3.4
   H2O + O2 + L-Metanephrine -> H2O2 + Methanamine + 3-Methoxy-4-hydroxyphenylglycolaldehyde  (cytosol)
   Genes: FZTC01000019_1_8 or FZTC01000019_1_96 or FZTC01000021_1_63 or FZTC01000022_1_210

18. 3-Hydroxykynurenamine:oxygen oxidoreductase(deaminating)(flavin-containing), EC 1.4.3.21, 1.4.3.4
   O2 + 3-Hydroxykynurenamine -> NH3 + H2O2 + Quinoline-4,8-diol  (cytosol)
   Genes: FZTC01000019_1_8 or FZTC01000019_1_96 or FZTC01000021_1_63 or FZTC01000022_1_210

19. 5-Hydroxykynurenamine:oxygen oxidoreductase(deaminating)(flavin-containing), EC 1.4.3.21, 1.4.3.4
   O2 + 5-Hydroxykynurenamine -> NH3 + H2O2 + Quinoline-4,6-diol  (cytosol)
   Genes: FZTC01000019_1_8 or FZTC01000019_1_96 or FZTC01000021_1_63 or FZTC01000022_1_210

20. rxn03639, EC 1.4.3.21, 1.4.3.4
   H2O + O2 + N-Methylputrescine -> NH3 + H2O2 + 4-Methylaminobutanal  (cytosol)
   Genes: FZTC01000019_1_96

21. primary-amine oxidase, EC 1.4.3.21, 1.4.3.4
   H2O + O2 + Cadaverine -> NH3 + H2O2 + 5-Aminopentanal  (cytosol)
   Genes: FZTC01000019_1_96

22. didemethylcitalopram:oxygen oxidoreductase(deaminating)(flavin-containing), EC 1.4.3.21, 1.4.3.4
   H2O + O2 + Didemethylcitalopram -> NH3 + H2O2 + Citalopram aldehyde  (cytosol)
   Genes: FZTC01000019_1_8 or FZTC01000019_1_96 or FZTC01000021_1_63 or FZTC01000022_1_210

23. Citalopram:oxygen oxidoreductase(deaminating)(flavin-containing), EC 1.4.3.21, 1.4.3.4
   H2O + O2 + Citalopram -> H2O2 + Citalopram aldehyde + (CH3)2NH  (cytosol)
   Genes: FZTC01000019_1_8 or FZTC01000019_1_96 or FZTC01000021_1_63 or FZTC01000022_1_210

24. Demethylcitalopram:oxygen oxidoreductase(deaminating)(flavin-containing), EC 1.4.3.21, 1.4.3.4
   H2O + O2 + Demethylcitalopram -> H2O2 + Methanamine + Citalopram aldehyde  (cytosol)
   Genes: FZTC01000019_1_8 or FZTC01000019_1_96 or FZTC01000021_1_63 or FZTC01000022_1_210

Genes: FZTC01000019_1_8, FZTC01000019_1_96, FZTC01000021_1_63, FZTC01000022_1_210, FZTC01000010_1_132, FZTC01000010_1_88, FZTC01000012_1_65, FZTC01000014_1_61, FZTC01000014_1_76, FZTC01000015_1_42, FZTC01000015_1_516, FZTC01000017_1_115, FZTC01000019_1_121, FZTC01000019_1_164, FZTC01000019_1_171, FZTC01000019_1_464, FZTC01000019_1_53